AGORA2 Collinsella aerofaciens ATCC 25986, a genome-scale metabolic model of Collinsella aerofaciens ATCC 25986: subsystems with one or two reactions

1. Aminobutyraldehyde Dehydrogenase, EC 1.2.1.-, 1.2.1.19, 1.2.1.3
   4-Aminobutanal + H2O + NAD+ -> 4-Aminobutanoate + 2 H+ + NADH  (cytosol)
   Genes: 411903.6.peg.488
2. 4-Aminobutyraldehyde:nad[c]+ oxidoreductase, EC 1.2.1.3
   4-Aminobutanal + H2O + NADP+ <-> 4-Aminobutanoate + 2 H+ + NADPH  (cytosol)
   Genes: 411903.6.peg.488
Subsystem: Beta-alanine metabolism

1. Acetyl Coenzyme A Acp Transacylase, EC 2.3.1.38
   acyl carrier protein + Acetyl-CoA <-> Acetyl-ACP + CoA  (cytosol)
   Genes: 411903.6.peg.960 and 411903.6.peg.965
2. Malonyl Coenzyme A-Acp Transacylase, EC 2.3.1.85
   acyl carrier protein + Malonyl-CoA <-> CoA + Malonyl-[acyl-carrier protein]  (cytosol)
   Genes: 411903.6.peg.963
Subsystem: Fatty acid oxidation

1. Alanyl Aminopeptidase (Cys-Gly), EC 3.4.11.1, 3.4.11.2, 3.4.11.23, 3.4.13.-, 3.4.13.18
   L-cysteinylglycine + H2O -> L-cysteine + Glycine  (cytosol)
   Genes: 411903.6.peg.1182 or (411903.6.peg.150 and 411903.6.peg.913) or 411903.6.peg.64 or 411903.6.peg.837
Subsystem: Glutathione metabolism

1. biotin-[acetyl-CoA-carboxylase] ligase, irreversible, EC 6.2.1.11, 6.3.4.9, 6.3.4.10, 6.3.4.11, 6.3.4.15
   Biotinyl-5-AMP + Diphosphate -> ATP + Biotin + H+  (cytosol)
   Genes: 411903.6.peg.959
2. biotin-carboxyl-carrier-protein:carbon-dioxide ligase (ADP-forming)
   Holocarboxylase (biotin covalent bound to Lys residue of apoC) + ATP + Bicarbonate -> ADP + Carboxybiotin-carboxyl-carrier protein + H+ + phosphate  (cytosol)
   Genes: 411903.6.peg.959 and 411903.6.peg.966 and 411903.6.peg.968
Subsystem: Biotin metabolism

1. 4-carboxymuconolactone decarboxylase, EC 4.1.1.44
   2-Carboxy-2,5-dihydro-5-oxofuran-2-acetate + H+ -> 5-Oxo-4,5-dihydrofuran-2-acetate + CO2  (cytosol)
   Genes: 411903.6.peg.592
Subsystem: Benzoate degradation

1. Dimethylallyltranstransferase, EC 2.5.1.1
   Dimethylallyl diphosphate + Isopentenyl diphosphate -> Geranyl diphosphate + Diphosphate  (cytosol)
   Genes: 411903.6.peg.1702
2. Geranyltranstransferase, EC 2.5.1.10
   Geranyl diphosphate + Isopentenyl diphosphate -> Farnesyl diphosphate + Diphosphate  (cytosol)
   Genes: 411903.6.peg.1702
Subsystem: Cholesterol metabolism

1. Glucose-1-Phosphate Thymidylyltransferase, EC 2.7.7.24
   dTTP + D-Glucose 1-phosphate + H+ -> dTDP-glucose(2-) + Diphosphate  (cytosol)
   Genes: 411903.6.peg.2022
2. DTDPglucose 4, 6-Dehydratase, EC 4.2.1.46
   dTDP-glucose(2-) -> dTDP-4-dehydro-6-deoxy-alpha-D-glucose(2-) + H2O  (cytosol)
   Genes: 411903.6.peg.2024
Subsystem: Nucleotide sugar metabolism

1. Glutamyl-tRNA synthetase, EC 6.1.1.17
   ATP + L-glutamate + tRNA (Glu) -> AMP + L-Glutamyl-tRNA(Glu) + Diphosphate  (cytosol)
   Genes: 411903.6.peg.17
Subsystem: tRNA Charging

1. GTP Cyclohydrolase I, EC 3.5.4.16
   GTP + H2O -> 7,8-dihydroneopterin 3-triphosphate(4-) + Formate + H+  (cytosol)
   Genes: 411903.6.426_1.peg
Subsystem: Tetrahydrobiopterin metabolism

1. Inulin degradation by beta-2->1-fructanase
   29 H2O + Chicory inulin -> 29 D-Fructose + D-glucose  (cytosol)
2. raffinose hydrolyzing enzyme, EC 3.2.1.26
   H2O + Raffinose -> D-Fructose + Melibiose  (cytosol)
   Genes: 411903.6.peg.119 or (411903.6.peg.816 and 411903.6.peg.818)
Subsystem: Plant polysaccharide degradation

1. Inorganic Diphosphatase, EC 3.6.1.1
   H2O + Diphosphate -> H+ + 2 phosphate  (cytosol)
   Genes: 411903.6.peg.1764
Subsystem: Oxidative phosphorylation

1. Selenophosphate Synthase, EC 2.7.9.3
   ATP + H2O + Selenide -> AMP + phosphate + Selenophosphate  (cytosol)
   Genes: 411903.6.peg.188
Subsystem: Selenoamino acid metabolism

1. dTDP-4-dehydrorhamnose reductase, reversible, EC 1.1.1.133
   dTDP-4-dehydro-6-deoxy-L-mannose(2-) + H+ + NADPH <-> dTDP-L-rhamnose + NADP+  (cytosol)
   Genes: 411903.6.peg.2025
Subsystem: Lipopolysaccharide biosynthesis

1. hydrogen peroxide reductase (thioredoxin), EC 1.11.1.7
   Hydrogen peroxide + Reduced thioredoxin -> 2 H2O + Oxidized thioredoxin  (cytosol)
   Genes: 411903.6.peg.1137
Subsystem: ROS detoxification

1. Thioredoxin reductase (EC 1.8.1.9)
   H+ + NADPH + Oxidized thioredoxin <-> NADP+ + Reduced thioredoxin  (cytosol)
   Genes: 411903.6.peg.1828
Subsystem: Sulfur metabolism

1. tryptophan transaminase, EC 2.6.1.27
   2-Oxoglutarate + L-tryptophan <-> L-glutamate + Indolepyruvate  (cytosol)
   Genes: 411903.6.peg.1728
Subsystem: Tryptophan metabolism

1. ATP:(R)-Glycerate 3-Phosphotransferase Ec:2.7.1.31
   ATP + D-glycerate -> 3-Phospho-D-glycerate + ADP + H+  (cytosol)
   Genes: 411903.6.peg.1510
Subsystem: Unassigned